Inositol phosphate metabolism in Listeria monocytogenes
Subsystem of Listeria_monocytogenes_Finland_1988 (opencobra/cobratoolbox), a genome-scale metabolic model of Listeria monocytogenes. It holds 9 reactions and 6 genes.

reaction | equation | compartment | EC | gene rule | PMID
MI1PP: myo-inositol 1-phosphatase | H2O + 1D-myo-inositol 1-phosphate(2-) -> phosphate + myo-inositol | cytosol | 3.1.3.25 | 393127.9.peg.1081 | -
INS2D: inositol 2 dehydrogenase | NAD+ + myo-inositol -> H+ + 2-Inosose + NADH | cytosol | 1.1.1.18 | 393127.9.peg.2183 | -
2INSD: 2-Inosose dehydratase | 2-Inosose -> H2O + D-2,3-Diketo 4-deoxy-epi-inositol | cytosol | 4.2.1.44 | 393127.9.peg.2186 | -
DKDID: D-2,3-Diketo 4-deoxy-epi-inositol dehydratase | H2O + D-2,3-Diketo 4-deoxy-epi-inositol -> H+ + 2-deoxy-5-keto-D-gluconic acid | cytosol | 3.7.1 | 393127.9.peg.399 | -
5DGCLURI: 5-deoxy-glucuronate isomerase (EC 5.3.1.-) | 5-Deoxy glucuronic acid <-> 2-deoxy-5-keto-D-gluconic acid | cytosol | - | 393127.9.peg.397 | -
D5KGK: 2-Deoxy-5-Keto-D-gluconate kinase | 2-deoxy-5-keto-D-gluconic acid + ATP -> H+ + ADP + 6-phosphonato-5-dehydro-2-deoxy-D-gluconate(3-) | cytosol | 2.7.1.92 | 393127.9.peg.397 and 393127.9.peg.398 | -
DKDID2: D-2,3-Dikety 4-deoxy-epi-inisitol dehydratase | H2O + D-2,3-Diketo 4-deoxy-epi-inositol -> H+ + 5-Deoxy glucuronic acid | cytosol | - | 393127.9.peg.399 | -
MI3PP: myo-inositol 3-phosphatase | H2O + 1D-myo-inositol 3-phosphate(2-) -> phosphate + myo-inositol | cytosol | 3.1.3.25 | 393127.9.peg.1081 | -
MI4PP: myo-inositol 4-phosphatase | H2O + 1D-myo-inositol 4-phosphate(2-) -> phosphate + myo-inositol | cytosol | 3.1.3.25 | 393127.9.peg.1081 | -